Fructose and mannose metabolism in Ralstonia pseudosolanacearum GMI1000
Subsystem of Ralstonia solanacearum GMI1000 (ModelSEED/ProjectNotebooks), a genome-scale metabolic model of Ralstonia pseudosolanacearum GMI1000. It holds 3 reactions and 3 genes.
The model file names no subsystems; reactions are grouped by the subsystem or pathway that their identifiers have in BiGG, VMH, KEGG or MetaCyc, so a group may be only a fragment of its pathway.

- D-fructose-1-phosphate <-> Glycerone-phosphate + D-Glyceraldehyde in the cytosol. D-Fructose 1-phosphate D-glyceraldehyde-3-phosphate-lyase (EC 4.1.2.13), encoded by peg_573.
- D-fructose-1-phosphate + ATP <-> ADP + D-fructose-1,6-bisphosphate in the cytosol. ATP:D-fructose-1-phosphate 6-phosphotransferase (EC 2.7.1.56), encoded by peg_2862.
- D-mannose-6-phosphate <-> D-Mannose1-phosphate in the cytosol. D-Mannose 6-phosphate 1,6-phosphomutase (EC 5.4.2.8), encoded by peg_691.